EMBL GEMs Leuconostoc mesenteroides subsp mesenteroides ATCC 8293: Cysteine Metabolism
Organism: Leuconostoc mesenteroides subsp mesenteroides ATCC 8293
8 reactions and 8 genes.
The model file names no subsystems; reactions are grouped by the subsystem or pathway that their identifiers have in BiGG, VMH, KEGG or MetaCyc, so a group may be only a fragment of its pathway.

1. Alanyl aminopeptidase (cys-gly) (AMPTASECG), EC 3.4.13.18
   Cys-Gly + H2O => L-Cysteine + Glycine  (cytosol)
   Genes: WP_011679340.1

2. Cysteine Desulfhydrase (CYSDS), EC 4.4.1.8
   L-Cysteine + H2O => Hydrogen sulfide + Ammonium + Pyruvate  (cytosol)
   Genes: WP_011680005.1

3. Cysteine synthase (CYSS), EC 2.5.1.65
   O-Acetyl-L-serine + Hydrogen sulfide => Acetate + L-Cysteine + H+  (cytosol)
   Genes: WP_011680004.1

4. 3',5'-bisphosphate nucleotidase (BPNT), EC 3.1.3.7
   H2O + Adenosine 3',5'-bisphosphate => AMP + Phosphate  (cytosol)

5. Sulfate adenyltransferase (SADT2), EC 2.7.7.4
   ATP + GTP + H2O + Sulfate => Adenosine 5'-phosphosulfate + GDP + Phosphate + Diphosphate  (cytosol)
   Genes: WP_011679439.1

6. Adenylyl-sulfate kinase (ADSK), EC 2.7.1.25
   Adenosine 5'-phosphosulfate + ATP => ADP + H+ + 3'-Phosphoadenylyl sulfate  (cytosol)
   Genes: WP_011680123.1

7. Serine O-acetyltransferase (SERAT), EC 2.3.1.30
   Acetyl-CoA + L-Serine <=> O-Acetyl-L-serine + Coenzyme A  (cytosol)
   Genes: WP_011679613.1 or WP_011680006.1

8. O-acetyl-L-serine sulfhydrylase (SLCYSS), EC 2.5.1.47
   O-Acetyl-L-serine + Thiosulfate => Acetate + S-Sulfo-L-cysteine  (cytosol)
   Genes: WP_011680397.1